Achromobacter xylosoxidans GCA_001957055.1 (cristalzucsd/Achromobacter_xylosoxidans): Transport, Outer Membrane Porin
Organism: Achromobacter xylosoxidans
92 reactions and 37 genes.
The model file names no subsystems; reactions are grouped by the subsystem or pathway that their identifiers have in BiGG, VMH, KEGG or MetaCyc, so a group may be only a fragment of its pathway.

1. Acetate transport via diffusion (extracellular to periplasm) (ACtex)
   Acetate [extracellular] ⇌ Acetate [periplasm]
   Genes: G_OMG87195__46__1 [OMG87195.1]

2. L-glutamate transport via diffusion (extracellular to periplasm) (GLUtex)
   L-Glutamate [extracellular] ⇌ L-Glutamate [periplasm]

3. Glycine transport via diffusion (extracellular to periplasm) (GLYtex)
   Glycine [extracellular] ⇌ Glycine [periplasm]

4. Glycerol transport via diffusion (extracellular to periplasm) (GLYCtex)
   Glycerol [extracellular] ⇌ Glycerol [periplasm]

5. Proton transport via diffusion (extracellular to periplasm) (Htex)
   H+ [extracellular] ⇌ H+ [periplasm]

6. H2O transport via diffusion (extracellular to periplasm) (H2Otex)
   H2O [extracellular] ⇌ H2O [periplasm]

7. D-galactonate transport via diffusion (extracellular to periplasm) (GALCTNtex)
   D-Galactonate [extracellular] ⇌ D-Galactonate [periplasm]
   Genes: G_OMG86843__46__1 [OMG86843.1] or G_OMG88383__46__1 [OMG88383.1] or G_OMG86156__46__1 [OMG86156.1] or G_OMG78041__46__1 [OMG78041.1]

8. D-glucosamine transport via diffusion (extracellular to periplasm) (GAMtex)
   D-Glucosamine [extracellular] ⇌ D-Glucosamine [periplasm]

9. Gamma-butyrobetaine transport via diffusion (extracellular to periplasm) (GBBTNtex)
   Gamma-butyrobetaine [extracellular] ⇌ Gamma-butyrobetaine [periplasm]
   Genes: G_OMG87246__46__1 [OMG87246.1]

10. L-lactate transport via diffusion (extracellular to periplasm) (L_LACtex)
   L-Lactate [extracellular] ⇌ L-Lactate [periplasm]

11. L-histidine transport via diffusion (extracellular to periplasm) (HIStex)
   L-Histidine [extracellular] ⇌ L-Histidine [periplasm]
   Genes: G_OMG85314__46__1 [OMG85314.1]

12. Hexanoate transport via diffusion (extracellular to periplasm) (HXAtex)
   Hexanoate (n-C6:0) [extracellular] ⇌ Hexanoate (n-C6:0) [periplasm]

13. Hypoxanthine transport via diffusion (extracellular to periplasm) (HYXNtex)
   Hypoxanthine [extracellular] ⇌ Hypoxanthine [periplasm]

14. L-isoleucine transport via diffusion (extracellular to periplasm) (ILEtex)
   L-Isoleucine [extracellular] ⇌ L-Isoleucine [periplasm]

15. Inositol transport via diffusion (extracellular to periplasm) (INSTtex)
   Myo-Inositol [extracellular] ⇌ Myo-Inositol [periplasm]
   Genes: G_OMG85361__46__1 [OMG85361.1]

16. Potassium transport via diffusion (extracellular to periplasm) (Ktex)
   Potassium [extracellular] ⇌ Potassium [periplasm]

17. D-gluconate transport via diffusion (extracellular to periplasm) (GLCNtex)
   D-Gluconate [extracellular] ⇌ D-Gluconate [periplasm]

18. L-glutamine transport via diffusion (extracellular to periplasm) (GLNtex)
   L-Glutamine [extracellular] ⇌ L-Glutamine [periplasm]

19. Oxygen transport via diffusion (extracellular to periplasm) (O2tex)
   O2 [extracellular] ⇌ O2 [periplasm]

20. L-aspartate transport via diffusion (extracellular to periplasm) (ASPtex)
   L-Aspartate [extracellular] ⇌ L-Aspartate [periplasm]

21. L-phenylalanine transport via diffusion (extracellular to periplasm) (PHEtex)
   L-Phenylalanine [extracellular] ⇌ L-Phenylalanine [periplasm]

22. Phosphate transport via diffusion (extracellular to periplasm) (PItex)
   Phosphate [extracellular] ⇌ Phosphate [periplasm]

23. L-lysine transport via diffusion (extracellular to periplasm) (LYStex)
   L-Lysine [extracellular] ⇌ L-Lysine [periplasm]

24. D-fructose transport via diffusion (extracellular to periplasm) (FRUtex)
   D-Fructose [extracellular] ⇌ D-Fructose [periplasm]

25. Fumarate transport via diffusion (extracellular to periplasm) (FUMtex)
   Fumarate [extracellular] ⇌ Fumarate [periplasm]

26. Iron (II) transport via diffusion (extracellular to periplasm) (FE2tex)
   Fe2+ [extracellular] ⇌ Fe2+ [periplasm]
   Genes: G_OMG82980__46__1 [OMG82980.1] or G_OMG87084__46__1 [OMG87084.1]

27. Nitrite transport via diffusion (extracellular to periplasm) (NO2tex)
   Nitrite [extracellular] ⇌ Nitrite [periplasm]
   Genes: G_OMG82669__46__1 [OMG82669.1] or G_OMG82668__46__1 [OMG82668.1]

28. Pantothenate transport via diffusion (extracellular to periplasm) (PNTOtex)
   (R)-Pantothenate [extracellular] ⇌ (R)-Pantothenate [periplasm]

29. Urea transport via diffusion (extracellular to periplasm) (UREAtex)
   Urea [extracellular] ⇌ Urea [periplasm]

30. L-valine transport via diffusion (extracellular to periplasm) (VALtex)
   L-Valine [extracellular] ⇌ L-Valine [periplasm]

31. Phosphonate transport via diffusion (extracellular to periplasm) (PPTtex)
   Phosphonate [extracellular] ⇌ Phosphonate [periplasm]
   Genes: G_OMG86089__46__1 [OMG86089.1]

32. L-serine transport via diffusion (extracellular to periplasm) (SERtex)
   L-Serine [extracellular] ⇌ L-Serine [periplasm]

33. Nitric oxide transport via diffusion (extracellular to periplasm) (NOtex)
   Nitric oxide [extracellular] ⇌ Nitric oxide [periplasm]

34. Nitrious oxide transport via diffusion (extracellular to periplasm) (N2Otex)
   Nitrous oxide [extracellular] ⇌ Nitrous oxide [periplasm]

35. Phenethylamine transport via diffusion (extracellular to periplasm) (PEAMNtex)
   Phenethylamine [extracellular] ⇌ Phenethylamine [periplasm]

36. Sulfite transport via diffusion (extracellular to periplasm) (SO3tex)
   Sulfite [extracellular] ⇌ Sulfite [periplasm]
   Genes: G_OMG81101__46__1 [OMG81101.1]

37. Sulfate transport via diffusion (extracellular to periplasm) (SO4tex)
   Sulfate [extracellular] ⇌ Sulfate [periplasm]

38. Succinate transport via diffusion (extracellular to periplasm) (SUCCtex)
   Succinate [extracellular] ⇌ Succinate [periplasm]

39. Citrate transport via diffusion (extracellular to periplasm) (CITtex)
   Citrate [extracellular] ⇌ Citrate [periplasm]
   Genes: G_OMG87336__46__1 [OMG87336.1]

40. L-methionine transport via diffusion (extracellular to periplasm) (METtex)
   L-Methionine [extracellular] ⇌ L-Methionine [periplasm]

41. Molybdate transport via diffusion (extracellular to periplasm) (MOBDtex)
   Molybdate [extracellular] ⇌ Molybdate [periplasm]
   Genes: G_OMG88758__46__1 [OMG88758.1]

42. Nickel transport via diffusion (extracellular to periplasm) (NI2tex)
   Nickel [extracellular] ⇌ Nickel [periplasm]

43. Nicotinic acid transport via diffusion (extracellular to periplasm) (NACtex)
   Nicotinate [extracellular] ⇌ Nicotinate [periplasm]

44. Ammonia transport via diffusion (extracellular to periplasm) (NH4tex)
   Ammonium [extracellular] ⇌ Ammonium [periplasm]

45. Hydrogen peroxide transport via diffusion (external) (H2O2tex)
   Hydrogen peroxide [extracellular] ⇌ Hydrogen peroxide [periplasm]

46. L-alanine transport via diffusion (extracellular to periplasm) (ALAtex)
   L-Alanine [extracellular] ⇌ L-Alanine [periplasm]

47. L-ascorbate transport via diffusion (extracellular to periplasm) (ASCBtex)
   L-Ascorbate [extracellular] ⇌ L-Ascorbate [periplasm]

48. Butyrate transport via diffusion (extracellular to periplasm) (BUTtex)
   Butyrate (n-C4:0) [extracellular] ⇌ Butyrate (n-C4:0) [periplasm]

49. Iron (III) transport via diffusion (extracellular to periplasm) (FE3tex)
   Iron (Fe3+) [extracellular] ⇌ Iron (Fe3+) [periplasm]

50. Magnesium (Mg+2) transport via diffusion (extracellular to periplasm) (MG2tex)
   Magnesium [extracellular] ⇌ Magnesium [periplasm]
   Genes: G_OMG77673__46__1 [OMG77673.1]

51. Zinc (Zn+2) transport via diffusion (extracellular to periplasm) (Zn2tex)
   Zinc [extracellular] ⇌ Zinc [periplasm]

52. Cadmium (Cd+2) transport via diffusion (extracellular to periplasm) (CD2tex)
   Cadmium [extracellular] ⇌ Cadmium [periplasm]
   Genes: G_OMG88348__46__1 [OMG88348.1]

53. CO2 transport via diffusion (extracellular to periplasm) (CO2tex)
   CO2 [extracellular] ⇌ CO2 [periplasm]

54. Cobalt (Co+2) transport via diffusion (extracellular to periplasm) (COBALT2tex)
   Co2+ [extracellular] ⇌ Co2+ [periplasm]

55. Cytosine transport via diffusion (extracellular to periplasm) (CSNtex)
   Cytosine [extracellular] ⇌ Cytosine [periplasm]

56. Xanthosine transport via diffusion (extracellular to periplasm) (XTSNtex)
   Xanthosine [extracellular] ⇌ Xanthosine [periplasm]
   Genes: G_OMG75879__46__1 [OMG75879.1]

57. L-cysteine transport via diffusion (extracellular to periplasm) (CYStex)
   L-Cysteine [extracellular] ⇌ L-Cysteine [periplasm]

58. H2s transport via diffusion (extracellular to periplasm) (H2Stex)
   Hydrogen sulfide [extracellular] ⇌ Hydrogen sulfide [periplasm]

59. CMP transport via diffusion (extracellular to periplasm) (CMPtex)
   CMP [extracellular] ⇌ CMP [periplasm]
   Genes: G_OMG88737__46__1 [OMG88737.1] or G_OMG82648__46__1 [OMG82648.1] or G_OMG79639__46__1 [OMG79639.1]

60. Copper (Cu+2) transport via diffusion (extracellular to periplasm) (CU2tex)
   Copper [extracellular] ⇌ Copper [periplasm]

61. Chloride (Cl-1) transport via diffusion (extracellular to periplasm) (CLtex)
   Chloride [extracellular] ⇌ Chloride [periplasm]

62. Manganese (Mn+2) transport via diffusion (extracellular to periplasm) (MNtex)
   Manganese [extracellular] ⇌ Manganese [periplasm]

63. O-Acetyl-L-serine transport via diffusion (extracellular to periplasm) (ACSERtex)
   O-Acetyl-L-serine [extracellular] ⇌ O-Acetyl-L-serine [periplasm]
   Genes: G_OMG87094__46__1 [OMG87094.1] or G_OMG81017__46__1 [OMG81017.1]

64. Malate transport via diffusion (extracellular to periplasm) (MALtex)
   L-Malate [extracellular] ⇌ L-Malate [periplasm]

65. Thiamine transport via diffusion (extracellular to periplasm) (THMtex)
   Thiamin [extracellular] ⇌ Thiamin [periplasm]

66. L-proline transport via diffusion (extracellular to periplasm) (PROtex)
   L-Proline [extracellular] ⇌ L-Proline [periplasm]

67. L-asparagine transport via diffusion (extracellular to periplasm) (ASNtex)
   L-Asparagine [extracellular] ⇌ L-Asparagine [periplasm]

68. Calcium (Ca+2) transport via diffusion (extracellular to periplasm) (CA2tex), EC 3.6.3.8
   Calcium [extracellular] ⇌ Calcium [periplasm]

69. D-Malate transport via diffusion (extracellular to periplasm) (MALDtex)
   D-Malate [extracellular] ⇌ D-Malate [periplasm]

70. Methanol transport via diffusion (extracellular to periplasm) (MEOHtex)
   Methanol [extracellular] ⇌ Methanol [periplasm]

71. Biotin transport via diffusion (extracellular to periplasm) (BTNtex)
   Biotin [extracellular] ⇌ Biotin [periplasm]
   Genes: G_OMG84350__46__1 [OMG84350.1]

72. Pyridoxal transport via diffusion (extracellular) (PYDXtex)
   Pyridoxal [extracellular] ⇌ Pyridoxal [periplasm]

73. Nitrate transport via diffusion (extracellular to periplasm) (NO3tex)
   Nitrate [extracellular] ⇌ Nitrate [periplasm]

74. Allantoin transport via diffusion (extracellular to periplasm) (ALLTNtex)
   Allantoin [extracellular] ⇌ Allantoin [periplasm]

75. Ornithine transport via diffusion (extracellular to periplasm) (ORNtex)
   Ornithine [extracellular] ⇌ Ornithine [periplasm]

76. (S)-Propane-1,2-diol transport via diffusion (extracellular to periplasm) (12PPDStex)
   (S)-Propane-1,2-diol [extracellular] ⇌ (S)-Propane-1,2-diol [periplasm]

77. Alpha-ketoglutarate transport via diffusion (extracellular to periplasm) (AKGtex)
   2-Oxoglutarate [extracellular] ⇌ 2-Oxoglutarate [periplasm]

78. Propionate transport via diffusion (PPAtex)
   Propionate (n-C3:0) [extracellular] ⇌ Propionate (n-C3:0) [periplasm]

79. L-threonine transport via diffusion (extracellular to periplasm) (THRtex)
   L-Threonine [extracellular] ⇌ L-Threonine [periplasm]

80. Acetoacetate transport via diffusion (extracellular to periplasm) (ACACtex)
   Acetoacetate [extracellular] ⇌ Acetoacetate [periplasm]

81. Pyruvate transport via diffusion (extracellular to periplasm) (PYRtex)
   Pyruvate [extracellular] ⇌ Pyruvate [periplasm]

82. L-galactonate transport via diffusion (extracellular to periplasm) (GALCTNLtex)
   L-Galactonate [extracellular] ⇌ L-Galactonate [periplasm]
   Genes: G_OMG75901__46__1 [OMG75901.1]

83. D-methionine transport via diffusion (extracellular to periplasm) (METDtex)
   D-Methionine [extracellular] ⇌ D-Methionine [periplasm]
   Genes: G_OMG78522__46__1 [OMG78522.1] or G_OMG80988__46__1 [OMG80988.1]

84. Sodium transport via diffusion (extracellular to periplasm) (NAtex)
   Sodium [extracellular] ⇌ Sodium [periplasm]
   Genes: G_OMG88954__46__1 [OMG88954.1]

85. L-arabinose transport via diffusion (extracellular to periplasm) (ARBtex)
   L-Arabinose [extracellular] ⇌ L-Arabinose [periplasm]
   Genes: G_OMG87049__46__1 [OMG87049.1]

86. Tungstate transport via diffusion (extracellular to periplasm) (TUNGStex)
   Tungstate [extracellular] ⇌ Tungstate [periplasm]
   Genes: G_OMG75960__46__1 [OMG75960.1]

87. Tetracycline transport via diffusion (extracellular to periplasm) (TTRCYCtex)
   Tetracycline [extracellular] ⇌ Tetracycline [periplasm]
   Genes: G_OMG88528__46__1 [OMG88528.1]

88. Meso-2,6-Diaminoheptanedioate transport via diffusion (extracellular to periplasm) (26DAHtex)
   Meso-2,6-Diaminoheptanedioate [extracellular] ⇌ Meso-2,6-Diaminoheptanedioate [periplasm]
   Genes: G_OMG78418__46__1 [OMG78418.1]

89. Quinate transport via diffusion (extracellular to periplasm) (QUIN2tex)
   Quinate [extracellular] ⇌ Quinate [periplasm]
   Genes: G_OMG77231__46__1 [OMG77231.1]

90. Superoxide anion transport via diffusion (extracellular to periplasm) (O2Stex)
   Superoxide anion [extracellular] ⇌ Superoxide anion [periplasm]
   Genes: G_OMG88684__46__1 [OMG88684.1]

91. D-tartrate transport via diffusion (extracellular to periplasm) (TARTRDtex)
   D-tartrate [extracellular] ⇌ D-tartrate [periplasm]
   Genes: G_OMG88647__46__1 [OMG88647.1]

92. Adenine transport via diffusion (extracellular to periplasm) (ADEtex)
   Adenine [extracellular] ⇌ Adenine [periplasm]
   Genes: G_OMG88935__46__1 [OMG88935.1]

Genes: G_OMG87195__46__1, G_OMG86843__46__1, G_OMG88383__46__1, G_OMG86156__46__1, G_OMG78041__46__1, G_OMG87246__46__1, G_OMG85314__46__1, G_OMG85361__46__1, G_OMG82980__46__1, G_OMG87084__46__1, G_OMG82669__46__1, G_OMG82668__46__1, G_OMG86089__46__1, G_OMG81101__46__1, G_OMG87336__46__1, G_OMG88758__46__1, G_OMG77673__46__1, G_OMG88348__46__1, G_OMG75879__46__1, G_OMG88737__46__1, G_OMG82648__46__1, G_OMG79639__46__1, G_OMG87094__46__1, G_OMG81017__46__1, G_OMG84350__46__1, G_OMG75901__46__1, G_OMG78522__46__1, G_OMG80988__46__1, G_OMG88954__46__1, G_OMG87049__46__1, G_OMG75960__46__1, G_OMG88528__46__1, G_OMG78418__46__1, G_OMG77231__46__1, G_OMG88684__46__1, G_OMG88647__46__1, G_OMG88935__46__1